ARA (lmarmiesse/TIMViz): chlorogenic acid biosynthesis II
Organism: Arabidopsis thaliana
4 reactions and 11 genes.

- shikimate + 4-coumaroyl-CoA → CoA + 4-coumaroylshikimate in the cytosol. 2.3.1.133-RXN, encoded by AT5G57840 or AT3G50300 or AT3G50270 or AT5G07870 or AT5G67150 or AT5G01210 or PEL3 or EPS1 or HCT or AT5G57840 or AT3G50300 or AT3G50270 or AT5G07870 or AT5G67150 or AT5G01210 or PEL3 or EPS1 or HCT or AT5G57840 or AT3G50300 or AT3G50270 or AT5G07870 or AT5G67150 or AT5G01210 or PEL3 or EPS1 or HCT or AT5G57840 or AT3G50300 or AT3G50270 or AT5G07870 or AT5G67150 or AT5G01210 or PEL3 or EPS1 or HCT or AT5G57840 or AT3G50300 or AT3G50270 or AT5G07870 or AT5G67150 or AT5G01210 or PEL3 or EPS1 or HCT.
- H+ + oxygen + NADPH + 4-coumaroylshikimate → H2O + caffeoylshikimate + NADP+ in the cytosol. RXN-2581 (EC 1.14.13.36), encoded by CYP78A7 or CYP98A3 or CYP78A7 or CYP98A3 or CYP78A7 or CYP98A3 or CYP78A7 or CYP98A3 or CYP78A7 or CYP98A3.
- L-quinate + 4-coumaroyl-CoA → CoA + trans-5-O-(4-coumaroyl)-D-quinate in the cytosol. RXN-2601 (EC 2.3.1.133), encoded by AT5G01210 or EPS1 or PEL3 or AT3G50300 or AT5G67150 or AT5G07870 or AT3G50270 or AT5G57840 or HCT or AT5G01210 or EPS1 or PEL3 or AT3G50300 or AT5G67150 or AT5G07870 or AT3G50270 or AT5G57840 or HCT or AT5G01210 or EPS1 or PEL3 or AT3G50300 or AT5G67150 or AT5G07870 or AT3G50270 or AT5G57840 or HCT.
- H+ + NADPH + oxygen + trans-5-O-(4-coumaroyl)-D-quinate → trans-5-O-caffeoyl-D-quinate + H2O + NADP+ in the cytosol. 1.14.13.36-RXN, encoded by CYP78A7 or CYP98A3 or CYP78A7 or CYP98A3 or CYP78A7 or CYP98A3.

Genes: AT5G57840, AT3G50300, AT3G50270, AT5G07870, AT5G67150, AT5G01210, PEL3, EPS1, HCT, CYP78A7, CYP98A3